# De Novo Triacylglycerol Biosynthesis TG(18:1(11Z)/14:1(9Z)/22:1(13Z)) (SMP0021784, PW022659)

Organism: Homo sapiens
Category: Metabolic

## Reactions and transport
1. NADH + Dihydroxyacetone phosphate + Hydrogen Ion => NAD + Glycerol 3-phosphate; catalysed by Glycerol-3-phosphate dehydrogenase [NAD(+)], cytoplasmic (GPD1)
2. Glycerol 3-phosphate + cis-Vaccenoyl-CoA => Coenzyme A + LPA(18:1(11Z)/0:0); catalysed by Glycerol-3-phosphate acyltransferase 1, mitochondrial (GPAM)
3. Myristoleoyl-CoA + LPA(18:1(11Z)/0:0) => Coenzyme A + PA(18:1(11Z)/14:1(9Z)); catalysed by 1-acyl-sn-glycerol-3-phosphate acyltransferase alpha (AGPAT1)
4. Water + PA(18:1(11Z)/14:1(9Z)) => DG(18:1(11Z)/14:1(9Z)/0:0) + Phosphate; catalysed by Phosphatidate phosphatase LPIN1 (LPIN1)
5. DG(18:1(11Z)/14:1(9Z)/0:0) + Erucoyl-CoA => Coenzyme A + TG(18:1(11Z)/14:1(9Z)/22:1(13Z)); catalysed by Diacylglycerol O-acyltransferase 1 (DGAT1)

## Linked pathways
Glycolysis via Dihydroxyacetone phosphate

## Proteins
Glycerol-3-phosphate acyltransferase 1, mitochondrial (GPAM, Q9HCL2); Glycerol-3-phosphate dehydrogenase [NAD(+)], cytoplasmic (GPD1, P21695); 1-acyl-sn-glycerol-3-phosphate acyltransferase alpha (AGPAT1, Q99943); Diacylglycerol O-acyltransferase 1 (DGAT1, O75907); Phosphatidate phosphatase LPIN1 (LPIN1, Q14693)

## Metabolites
Coenzyme A; DG(18:1(11Z)/14:1(9Z)/0:0); Dihydroxyacetone phosphate; Erucoyl-CoA; Glycerol 3-phosphate; Hydrogen Ion; LPA(18:1(11Z)/0:0); Myristoleoyl-CoA; NAD; NADH; PA(18:1(11Z)/14:1(9Z)); Phosphate; TG(18:1(11Z)/14:1(9Z)/22:1(13Z)); Water; cis-Vaccenoyl-CoA

## Summary
A triglyceride (TG, triacylglycerol, TAG, or triacylglyceride) is an ester derived from glycerol and three fatty acids. Triglycerides are the main constituents of body fat in humans and other animals, as well as vegetable fat. They are also present in the blood to enable the bidirectional transference of adipose fat and blood glucose from the liver, and are a major component of human skin oils. (Wikipedia) De novo biosynthesis of triglycerides is also known as the phosphatidic acid pathway, and it is mainly associated with the liver and adipose tissue. All membrane-localized enzymes are coloured dark green in the image. First, dihydroxyacetone phosphate (or glycerone phosphate) from glycolysis is used by the cytosolic enzyme glycerol-3-phosphate dehydrogenase [NAD(+)] to synthesize sn-glycerol 3-phosphate. Second, the mitochondrial outer membrane enzyme glycerol-3-phosphate acyltransferase esterifies an acyl-group to the sn-1 position of sn-glycerol 3-phosphate to form 1-acyl-sn-glycerol 3-phosphate (lysophosphatidic acid or LPA). The next three steps are localized to the endoplasmic reticulum membrane. The enzyme 1-acyl-sn-glycerol-3-phosphate acyltransferase converts LPA into phosphatidic acid (1,2-diacyl-sn-glycerol 3-phosphate) by esterifying an acyl-group to the sn-2 position of the glycerol backbone. Next, magnesium-dependent phosphatidate phosphatase catalyzes the conversion of phosphatidic acid into diacylglycerol. Last, the enzyme diacylglycerol O-acyltransferase synthesizes triacylglycerol from diacylglycerol and a fatty acyl-CoA.

## References
PMID 18238778, PMID 21873652, PMID 16214399, PMID 8944226, PMID 24549054, PMID 7772607, PMID 14702039, PMID 17974005